Pentose and glucuronate interconversions in Pseudomonas fluorescens A506
Subsystem of Path2Models BMID000000142766, a genome-scale metabolic model of Pseudomonas fluorescens A506. It holds 7 reactions and 9 genes.
The model assigns no subsystems; reactions are grouped by the KEGG pathway of their KEGG reaction, so a group may be only a fragment of its pathway. Arrows are two-way because the pipeline did not curate directions.

- D-xylulose 5-phosphate(2-) <-> D-ribulose 5-phosphate(2-) in the intracellular. D-Ribulose-5-phosphate 3-epimerase (EC 5.1.3.1), encoded by PflA506_4869.
- H(+) + D-xylulose 5-phosphate(2-) + ADP <-> ATP + D-Xylulose in the intracellular. ATP:D-xylulose 5-phosphotransferase (EC 2.7.1.17), encoded by PflA506_2956 or PflA506_3369.
- D-xylose <-> D-Xylulose in the intracellular. D-xylose aldose-ketose-isomerase (EC 5.3.1.5), encoded by PflA506_2232.
- H(+) + diphosphate(3-) + UDP-D-glucose(2-) <-> H(+) + UTP (3-) + alpha-D-glucose 1-phosphate(2-) in the intracellular. UTP:alpha-D-glucose-1-phosphate uridylyltransferase (EC 2.7.7.9), encoded by PflA506_2739.
- H2O + NADP(+) + 2,5-dioxopentanoate <-> 2 H(+) + 2-oxoglutarate + NADPH in the intracellular. 2,5-dioxopentanoate:NADP+ 5-oxidoreductase (EC 1.2.1.-, 1.2.1.26, 1.2.1.3), encoded by PflA506_0537 or PflA506_0840.
- H2O + UDP-D-glucose(2-) + 2 NAD(+) <-> 3 H(+) + 2 NADH(2-) + UDP-alpha-D-glucuronate(3-) in the intracellular. UDP-glucose:NAD+ 6-oxidoreductase (EC 1.1.1.22), encoded by PflA506_2689.
- H(+) + NADH(2-) + 3-deoxy-D-glycero-hexo-2,5-diulosonate <-> 2-dehydro-3-deoxy-D-gluconate + NAD(+) in the intracellular. 2-Dehydro-3-deoxy-D-gluconate:NAD+ 5-oxidoreductase (EC 1.1.1.125, 1.1.1.127), encoded by PflA506_2379.